Transport in Natranaerobius thermophilus JW/NM-WN-LF
Subsystem of KBase model GCF_000020005.1, a genome-scale metabolic model of Natranaerobius thermophilus JW/NM-WN-LF. It holds 50 reactions and 52 genes.
The model file names no subsystems; reactions are grouped by the subsystem or pathway that their identifiers have in BiGG, VMH, KEGG or MetaCyc, so a group may be only a fragment of its pathway.

reaction | equation | compartment | EC | gene rule | PMID
rxn10344_c0: Lead (Pb+2) ABC transporter | H2O [cytosol] + ATP [cytosol] + Pb [cytosol] → ADP [cytosol] + Phosphate [cytosol] + H+ [cytosol] + Pb [extracellular space] | several | - | NTHER_RS09470 and NTHER_RS12470 and NTHER_RS12460 | -
rxn05505_c0: arsenobetaine transport in via proton symport | H+ [extracellular space] + ARSENOBETAINE [extracellular space] ⇌ H+ [cytosol] + ARSENOBETAINE [cytosol] | several | - | NTHER_RS03190 | -
rxn05542_c0: oligopeptide-transporting ATPase | H2O [cytosol] + ATP [cytosol] + L-alanylglycine [extracellular space] → ADP [cytosol] + Phosphate [cytosol] + H+ [cytosol] + L-alanylglycine [cytosol] | several | 3.6.3.23, 3.A.1.5.- | (NTHER_RS13900 and NTHER_RS14065 and NTHER_RS12180 and NTHER_RS13345 and NTHER_RS02555) or NTHER_RS02545 or (NTHER_RS13340 and NTHER_RS14110 and NTHER_RS02550 and NTHER_RS13905 and NTHER_RS12185) or NTHER_RS13350 or (NTHER_RS08055 and NTHER_RS02535 and NTHER_RS14660 and NTHER_RS14125 and NTHER_RS13920) | -
rxn05545_c0: Dipeptide transport via ABC system (ala-thr) | H2O [cytosol] + ATP [cytosol] + ala-L-Thr-L [extracellular space] → ADP [cytosol] + Phosphate [cytosol] + H+ [cytosol] + ala-L-Thr-L [cytosol] | several | 3.A.1.5.- | (NTHER_RS13900 and NTHER_RS14065 and NTHER_RS12180 and NTHER_RS13345 and NTHER_RS02555) or NTHER_RS02545 or (NTHER_RS13340 and NTHER_RS14110 and NTHER_RS02550 and NTHER_RS13905 and NTHER_RS12185) or NTHER_RS13350 or (NTHER_RS08055 and NTHER_RS02535 and NTHER_RS14660 and NTHER_RS14125 and NTHER_RS13920) | -
rxn05541_c0: Dipeptide transport via ABC system (ala-glu) | H2O [cytosol] + ATP [cytosol] + ala-L-glu-L [extracellular space] → ADP [cytosol] + Phosphate [cytosol] + H+ [cytosol] + ala-L-glu-L [cytosol] | several | 3.A.1.5.- | (NTHER_RS13900 and NTHER_RS14065 and NTHER_RS12180 and NTHER_RS13345 and NTHER_RS02555) or NTHER_RS02545 or (NTHER_RS13340 and NTHER_RS14110 and NTHER_RS02550 and NTHER_RS13905 and NTHER_RS12185) or NTHER_RS13350 or (NTHER_RS08055 and NTHER_RS02535 and NTHER_RS14660 and NTHER_RS14125 and NTHER_RS13920) | -
rxn05526_c0: chromate transport out via proton antiport | H+ [extracellular space] + chromate [cytosol] ⇌ H+ [cytosol] + chromate [extracellular space] | several | 2.A.51.-.- | NTHER_RS01280 and NTHER_RS01285 | -
rxn05539_c0: oligopeptide-transporting ATPase | H2O [cytosol] + ATP [cytosol] + Cys-Gly [extracellular space] → ADP [cytosol] + Phosphate [cytosol] + H+ [cytosol] + Cys-Gly [cytosol] | several | 3.6.3.23, 3.A.1.5.- | (NTHER_RS13900 and NTHER_RS14065 and NTHER_RS12180 and NTHER_RS13345 and NTHER_RS02555) or NTHER_RS02545 or (NTHER_RS13340 and NTHER_RS14110 and NTHER_RS02550 and NTHER_RS13905 and NTHER_RS12185) or NTHER_RS13350 or (NTHER_RS08055 and NTHER_RS02535 and NTHER_RS14660 and NTHER_RS14125 and NTHER_RS13920) | -
rxn05535_c0: oligopeptide-transporting ATPase | H2O [cytosol] + ATP [cytosol] + Gly-Met [extracellular space] → ADP [cytosol] + Phosphate [cytosol] + H+ [cytosol] + Gly-Met [cytosol] | several | 3.6.3.23, 3.A.1.5.- | (NTHER_RS13900 and NTHER_RS14065 and NTHER_RS12180 and NTHER_RS13345 and NTHER_RS02555) or NTHER_RS02545 or (NTHER_RS13340 and NTHER_RS14110 and NTHER_RS02550 and NTHER_RS13905 and NTHER_RS12185) or NTHER_RS13350 or (NTHER_RS08055 and NTHER_RS02535 and NTHER_RS14660 and NTHER_RS14125 and NTHER_RS13920) | -
rxn05533_c0: oligopeptide-transporting ATPase | H2O [cytosol] + ATP [cytosol] + ala-L-asp-L [extracellular space] → ADP [cytosol] + Phosphate [cytosol] + H+ [cytosol] + ala-L-asp-L [cytosol] | several | 3.6.3.23, 3.A.1.5.- | (NTHER_RS13900 and NTHER_RS14065 and NTHER_RS12180 and NTHER_RS13345 and NTHER_RS02555) or NTHER_RS02545 or (NTHER_RS13340 and NTHER_RS14110 and NTHER_RS02550 and NTHER_RS13905 and NTHER_RS12185) or NTHER_RS13350 or (NTHER_RS08055 and NTHER_RS02535 and NTHER_RS14660 and NTHER_RS14125 and NTHER_RS13920) | -
rxn12850_c0: Gly-Phe ABC transporters | H2O [cytosol] + ATP [cytosol] + Gly-Phe [extracellular space] → ADP [cytosol] + Phosphate [cytosol] + H+ [cytosol] + Gly-Phe [cytosol] | several | 3.A.1.5.- | (NTHER_RS13900 and NTHER_RS14065 and NTHER_RS12180 and NTHER_RS13345 and NTHER_RS02555) or NTHER_RS02545 or (NTHER_RS13340 and NTHER_RS14110 and NTHER_RS02550 and NTHER_RS13905 and NTHER_RS12185) or NTHER_RS13350 or (NTHER_RS08055 and NTHER_RS02535 and NTHER_RS14660 and NTHER_RS14125 and NTHER_RS13920) | -
rxn05193_c0: Butyro-betaine ABC transport | H2O [cytosol] + ATP [cytosol] + Butyro-betaine [extracellular space] → ADP [cytosol] + Phosphate [cytosol] + H+ [cytosol] + Butyro-betaine [cytosol] | several | - | NTHER_RS08195 and NTHER_RS09235 and NTHER_RS05525 and NTHER_RS08130 and NTHER_RS08190 and NTHER_RS10420 | -
rxn12848_c0: Gly-Cys ABC transporters | H2O [cytosol] + ATP [cytosol] + Gly-Cys [extracellular space] → ADP [cytosol] + Phosphate [cytosol] + H+ [cytosol] + Gly-Cys [cytosol] | several | 3.A.1.5.- | (NTHER_RS13900 and NTHER_RS14065 and NTHER_RS12180 and NTHER_RS13345 and NTHER_RS02555) or NTHER_RS02545 or (NTHER_RS13340 and NTHER_RS14110 and NTHER_RS02550 and NTHER_RS13905 and NTHER_RS12185) or NTHER_RS13350 or (NTHER_RS08055 and NTHER_RS02535 and NTHER_RS14660 and NTHER_RS14125 and NTHER_RS13920) | -
rxn05547_c0: oligopeptide-transporting ATPase | H2O [cytosol] + ATP [cytosol] + Gly-Gln [extracellular space] → ADP [cytosol] + Phosphate [cytosol] + H+ [cytosol] + Gly-Gln [cytosol] | several | 3.6.3.23, 3.A.1.5.- | (NTHER_RS13900 and NTHER_RS14065 and NTHER_RS12180 and NTHER_RS13345 and NTHER_RS02555) or NTHER_RS02545 or (NTHER_RS13340 and NTHER_RS14110 and NTHER_RS02550 and NTHER_RS13905 and NTHER_RS12185) or NTHER_RS13350 or (NTHER_RS08055 and NTHER_RS02535 and NTHER_RS14660 and NTHER_RS14125 and NTHER_RS13920) | -
rxn05682_c0: allantoin transport in via proton symport | H+ [extracellular space] + Allantoin [extracellular space] ⇌ H+ [cytosol] + Allantoin [cytosol] | several | - | NTHER_RS15105 | -
rxn05645_c0: riboflavin transport in via proton symport | H+ [extracellular space] + Riboflavin [extracellular space] ⇌ H+ [cytosol] + Riboflavin [cytosol] | several | - | NTHER_RS14140 | -
rxn05515_c0: ATP phosphohydrolase (vitamin B12-importing) | H2O [cytosol] + ATP [cytosol] + Vitamin B12r [extracellular space] → ADP [cytosol] + Phosphate [cytosol] + H+ [cytosol] + Vitamin B12r [cytosol] | several | 3.6.3.33 | NTHER_RS13205 and NTHER_RS12005 and NTHER_RS12000 | -
rxn05527_c0: cytosine transport in via proton symport | H+ [extracellular space] + Cytosine [extracellular space] ⇌ H+ [cytosol] + Cytosine [cytosol] | several | - | NTHER_RS15105 | -
rxn10571_c0: Mg2+-importing ATPase | H2O [cytosol] + ATP [cytosol] + Mg [extracellular space] → ADP [cytosol] + Phosphate [cytosol] + H+ [cytosol] + Mg [cytosol] | several | 3.6.3.2, 7.2.2.m | - | -
rxn09657_c0: Thiamine transporter | H+ [extracellular space] + Thiamin [extracellular space] ⇌ H+ [cytosol] + Thiamin [cytosol] | several | - | NTHER_RS15105 | -
rxn05549_c0: monosaccharide-transporting ATPase | H2O [cytosol] + ATP [cytosol] + Thyminose [extracellular space] → ADP [cytosol] + Phosphate [cytosol] + H+ [cytosol] + Thyminose [cytosol] | several | 3.6.3.17 | NTHER_RS13555 and NTHER_RS13560 and NTHER_RS13570 and NTHER_RS13565 | -
rxn12851_c0: Gly-Try ABC transporters | H2O [cytosol] + ATP [cytosol] + Gly-Tyr [extracellular space] → ADP [cytosol] + Phosphate [cytosol] + H+ [cytosol] + Gly-Tyr [cytosol] | several | 3.A.1.5.- | (NTHER_RS13900 and NTHER_RS14065 and NTHER_RS12180 and NTHER_RS13345 and NTHER_RS02555) or NTHER_RS02545 or (NTHER_RS13340 and NTHER_RS14110 and NTHER_RS02550 and NTHER_RS13905 and NTHER_RS12185) or NTHER_RS13350 or (NTHER_RS08055 and NTHER_RS02535 and NTHER_RS14660 and NTHER_RS14125 and NTHER_RS13920) | -
rxn05209_c0: Proton sodium antiport | H+ [cytosol] + Na+ [extracellular space] ⇌ H+ [extracellular space] + Na+ [cytosol] | several | - | NTHER_RS09270 and NTHER_RS13310 and NTHER_RS03815 and NTHER_RS13745 and NTHER_RS13370 and NTHER_RS13485 | -
rxn05579_c0: Glycine betaine transport via proton symport, reversible | H+ [extracellular space] + BET [extracellular space] ⇌ H+ [cytosol] + BET [cytosol] | several | 2.A.1.6.- | NTHER_RS03190 | -
rxn05504_c0: arsenobetaine transport in via ABC system | H2O [cytosol] + ATP [cytosol] + ARSENOBETAINE [extracellular space] → ADP [cytosol] + Phosphate [cytosol] + H+ [cytosol] + ARSENOBETAINE [cytosol] | several | - | NTHER_RS08195 and NTHER_RS09235 and NTHER_RS05525 and NTHER_RS08130 and NTHER_RS08190 and NTHER_RS10420 | -
rxn10473_c0: chlorideion transport out via diffusion | Cl- [cytosol] ⇌ Cl- [extracellular space] | several | - | NTHER_RS09935 | -
rxn05544_c0: oligopeptide-transporting ATPase | H2O [cytosol] + ATP [cytosol] + Ala-Leu [extracellular space] → ADP [cytosol] + Phosphate [cytosol] + H+ [cytosol] + Ala-Leu [cytosol] | several | 3.6.3.23, 3.A.1.5.- | (NTHER_RS13900 and NTHER_RS14065 and NTHER_RS12180 and NTHER_RS13345 and NTHER_RS02555) or NTHER_RS02545 or (NTHER_RS13340 and NTHER_RS14110 and NTHER_RS02550 and NTHER_RS13905 and NTHER_RS12185) or NTHER_RS13350 or (NTHER_RS08055 and NTHER_RS02535 and NTHER_RS14660 and NTHER_RS14125 and NTHER_RS13920) | -
rxn05537_c0: oligopeptide-transporting ATPase | H2O [cytosol] + ATP [cytosol] + gly-asp-L [extracellular space] → ADP [cytosol] + Phosphate [cytosol] + H+ [cytosol] + gly-asp-L [cytosol] | several | 3.6.3.23 | (NTHER_RS13900 and NTHER_RS14065 and NTHER_RS12180 and NTHER_RS13345 and NTHER_RS02555) or NTHER_RS02545 or (NTHER_RS13340 and NTHER_RS14110 and NTHER_RS02550 and NTHER_RS13905 and NTHER_RS12185) or NTHER_RS13350 or (NTHER_RS08055 and NTHER_RS02535 and NTHER_RS14660 and NTHER_RS14125 and NTHER_RS13920) | -
rxn05201_c0: Hypoxanthine ion-coupled transport | H+ [extracellular space] + HYXN [extracellular space] ⇌ H+ [cytosol] + HYXN [cytosol] | several | - | NTHER_RS10735 | -
rxn05538_c0: Dipeptide transport via ABC system (gly-pro-L) | H2O [cytosol] + ATP [cytosol] + gly-pro-L [extracellular space] → ADP [cytosol] + Phosphate [cytosol] + H+ [cytosol] + gly-pro-L [cytosol] | several | 3.A.1.5.- | (NTHER_RS13900 and NTHER_RS14065 and NTHER_RS12180 and NTHER_RS13345 and NTHER_RS02555) or NTHER_RS02545 or (NTHER_RS13340 and NTHER_RS14110 and NTHER_RS02550 and NTHER_RS13905 and NTHER_RS12185) or NTHER_RS13350 or (NTHER_RS08055 and NTHER_RS02535 and NTHER_RS14660 and NTHER_RS14125 and NTHER_RS13920) | -
rxn05644_c0: D-ribose transport out via ABC system | H2O [cytosol] + ATP [cytosol] + D-Ribose [cytosol] → ADP [cytosol] + Phosphate [cytosol] + H+ [cytosol] + D-Ribose [extracellular space] | several | 3.A.1.2.- | NTHER_RS13560 and NTHER_RS13555 and NTHER_RS13565 and NTHER_RS13570 | -
rxn12849_c0: Gly-Leu ABC transporters | H2O [cytosol] + ATP [cytosol] + Gly-Leu [extracellular space] → ADP [cytosol] + Phosphate [cytosol] + H+ [cytosol] + Gly-Leu [cytosol] | several | 3.A.1.5.- | (NTHER_RS13900 and NTHER_RS14065 and NTHER_RS12180 and NTHER_RS13345 and NTHER_RS02555) or NTHER_RS02545 or (NTHER_RS13340 and NTHER_RS14110 and NTHER_RS02550 and NTHER_RS13905 and NTHER_RS12185) or NTHER_RS13350 or (NTHER_RS08055 and NTHER_RS02535 and NTHER_RS14660 and NTHER_RS14125 and NTHER_RS13920) | -
rxn05223_c0: Biotin ABC transporter | H2O [cytosol] + ATP [cytosol] + BIOT [extracellular space] → ADP [cytosol] + Phosphate [cytosol] + H+ [cytosol] + BIOT [cytosol] | several | - | NTHER_RS01550 | -
rxn05149_c0: ABC-type manganese permease complex | H2O [cytosol] + ATP [cytosol] + Mn2+ [extracellular space] → ADP [cytosol] + Phosphate [cytosol] + Mn2+ [cytosol] + H+ [cytosol] | several | 3.6.3.35, 3.A.1.15.-, 7.2.2.c | NTHER_RS14155 and NTHER_RS14160 and NTHER_RS14150 | -
rxn05468_c0: O2 transport via diffusion | O2 [extracellular space] ⇌ O2 [cytosol] | several | - | - | -
rxn05187_c0: Vitamin ABC transport | H2O [cytosol] + ATP [cytosol] + Vitamin B12 [extracellular space] → ADP [cytosol] + Phosphate [cytosol] + H+ [cytosol] + Vitamin B12 [cytosol] | several | - | NTHER_RS13205 and NTHER_RS12005 and NTHER_RS12000 | -
rxn09692_c0: choline transport via proton symport | H+ [extracellular space] + Choline [extracellular space] ⇌ H+ [cytosol] + Choline [cytosol] | several | - | NTHER_RS05125 | -
rxn05534_c0: Dipeptide transport via ABC system (gly-glu) | H2O [cytosol] + ATP [cytosol] + gly-glu-L [extracellular space] → ADP [cytosol] + Phosphate [cytosol] + H+ [cytosol] + gly-glu-L [cytosol] | several | - | (NTHER_RS13900 and NTHER_RS14065 and NTHER_RS12180 and NTHER_RS13345 and NTHER_RS02555) or NTHER_RS02545 or (NTHER_RS13340 and NTHER_RS14110 and NTHER_RS02550 and NTHER_RS13905 and NTHER_RS12185) or NTHER_RS13350 or (NTHER_RS08055 and NTHER_RS02535 and NTHER_RS14660 and NTHER_RS14125 and NTHER_RS13920) | -
rxn05540_c0: oligopeptide-transporting ATPase | H2O [cytosol] + ATP [cytosol] + Ala-Gln [extracellular space] → ADP [cytosol] + Phosphate [cytosol] + H+ [cytosol] + Ala-Gln [cytosol] | several | 3.6.3.23, 3.A.1.5.- | (NTHER_RS13900 and NTHER_RS14065 and NTHER_RS12180 and NTHER_RS13345 and NTHER_RS02555) or NTHER_RS02545 or (NTHER_RS13340 and NTHER_RS14110 and NTHER_RS02550 and NTHER_RS13905 and NTHER_RS12185) or NTHER_RS13350 or (NTHER_RS08055 and NTHER_RS02535 and NTHER_RS14660 and NTHER_RS14125 and NTHER_RS13920) | -
rxn05197_c0: Uracil permease | H+ [extracellular space] + Uracil [extracellular space] ⇌ H+ [cytosol] + Uracil [cytosol] | several | 2.A.40.-.- | NTHER_RS15105 or NTHER_RS05520 | -
rxn05536_c0: Dipeptide transport via ABC system (met-ala) | H2O [cytosol] + ATP [cytosol] + met-L-ala-L [extracellular space] → ADP [cytosol] + Phosphate [cytosol] + H+ [cytosol] + met-L-ala-L [cytosol] | several | 3.A.1.5.- | (NTHER_RS13900 and NTHER_RS14065 and NTHER_RS12180 and NTHER_RS13345 and NTHER_RS02555) or NTHER_RS02545 or (NTHER_RS13340 and NTHER_RS14110 and NTHER_RS02550 and NTHER_RS13905 and NTHER_RS12185) or NTHER_RS13350 or (NTHER_RS08055 and NTHER_RS02535 and NTHER_RS14660 and NTHER_RS14125 and NTHER_RS13920) | -
rxn05546_c0: Dipeptide transport via ABC system (gly-asn) | H2O [cytosol] + ATP [cytosol] + gly-asn-L [extracellular space] → ADP [cytosol] + Phosphate [cytosol] + H+ [cytosol] + gly-asn-L [cytosol] | several | 3.A.1.5.- | (NTHER_RS13900 and NTHER_RS14065 and NTHER_RS12180 and NTHER_RS13345 and NTHER_RS02555) or NTHER_RS02545 or (NTHER_RS13340 and NTHER_RS14110 and NTHER_RS02550 and NTHER_RS13905 and NTHER_RS12185) or NTHER_RS13350 or (NTHER_RS08055 and NTHER_RS02535 and NTHER_RS14660 and NTHER_RS14125 and NTHER_RS13920) | -
rxn05543_c0: oligopeptide-transporting ATPase | H2O [cytosol] + ATP [cytosol] + Ala-His [extracellular space] → ADP [cytosol] + Phosphate [cytosol] + H+ [cytosol] + Ala-His [cytosol] | several | 3.6.3.23, 3.A.1.5.- | (NTHER_RS13900 and NTHER_RS14065 and NTHER_RS12180 and NTHER_RS13345 and NTHER_RS02555) or NTHER_RS02545 or (NTHER_RS13340 and NTHER_RS14110 and NTHER_RS02550 and NTHER_RS13905 and NTHER_RS12185) or NTHER_RS13350 or (NTHER_RS08055 and NTHER_RS02535 and NTHER_RS14660 and NTHER_RS14125 and NTHER_RS13920) | -
rxn05467_c0: CO2 transporter via diffusion | CO2 [extracellular space] ⇌ CO2 [cytosol] | several | - | - | -
rxn05315_c0: ZN2t4 | Zn2+ [extracellular space] + H+ [cytosol] + K+ [cytosol] → Zn2+ [cytosol] + H+ [extracellular space] + K+ [extracellular space] | several | - | - | -
rxn10868_c0: ammonium transport out via K+ antiport | NH3 [extracellular space] + K+ [cytosol] → NH3 [cytosol] + K+ [extracellular space] | several | - | - | -
rxn10474_c0: cobalt transport in/out via permease (no H+) | Co2+ [extracellular space] → Co2+ [cytosol] | several | - | - | -
rxn12376_c0: transport of 4-hydroxybenzyl alcohol [extraorganism-cytosol](passive) | 4-Hydroxy-benzylalcohol [cytosol] → 4-Hydroxy-benzylalcohol [extracellular space] | several | - | - | -
rxn05651_c0: sulfate transport in via proton symport | Sulfate [extracellular space] + H+ [extracellular space] → Sulfate [cytosol] + H+ [cytosol] | several | 2.A.53.-.- | - | -
rxn10481_c0: Copper transport via ABC system | H2O [cytosol] + ATP [cytosol] + Cu2+ [extracellular space] → ADP [cytosol] + Phosphate [cytosol] + Cu2+ [cytosol] + H+ [cytosol] | several | - | NTHER_RS09470 and NTHER_RS12470 and NTHER_RS12460 | -
rxn05528_c0: Copper-transporting ATPase | H2O [cytosol] + ATP [cytosol] + Cu2+ [cytosol] → ADP [cytosol] + Phosphate [cytosol] + Cu2+ [extracellular space] + H+ [cytosol] | several | 3.6.3.-, 3.6.3.4, 3.A.3.-.- | NTHER_RS09470 and NTHER_RS12470 and NTHER_RS12460 | -

Genes: NTHER_RS09470, NTHER_RS12470, NTHER_RS12460, NTHER_RS03190, NTHER_RS13900, NTHER_RS14065, NTHER_RS12180, NTHER_RS13345, NTHER_RS02555, NTHER_RS02545, NTHER_RS13340, NTHER_RS14110, NTHER_RS02550, NTHER_RS13905, NTHER_RS12185, NTHER_RS13350, NTHER_RS08055, NTHER_RS02535, NTHER_RS14660, NTHER_RS14125, NTHER_RS13920, NTHER_RS01280, NTHER_RS01285, NTHER_RS08195, NTHER_RS09235, NTHER_RS05525, NTHER_RS08130, NTHER_RS08190, NTHER_RS10420, NTHER_RS15105, NTHER_RS14140, NTHER_RS13205, NTHER_RS12005, NTHER_RS12000, NTHER_RS13555, NTHER_RS13560, NTHER_RS13570, NTHER_RS13565, NTHER_RS09270, NTHER_RS13310, NTHER_RS03815, NTHER_RS13745, NTHER_RS13370, NTHER_RS13485, NTHER_RS09935, NTHER_RS10735, NTHER_RS01550, NTHER_RS14155, NTHER_RS14160, NTHER_RS14150, NTHER_RS05125, NTHER_RS05520